Nitrogen metabolism in Streptococcus mutans
Subsystem of 1309.331 (emmamglass/Bacterial_Pathogens_GENRE_Database), a genome-scale metabolic model of Streptococcus mutans. It holds 4 reactions and 9 genes.
The model file names no subsystems; reactions are grouped by the subsystem or pathway that their identifiers have in BiGG, VMH, KEGG or MetaCyc, so a group may be only a fragment of its pathway.
Identifiers like smut:SMUGS5_03820 are KEGG genes, often of other species, which seem to stand in for this genome's matching genes.

1. ATP:carbamate phosphotransferase, EC 2.7.2.2
   Carbamate + ATP <-> ADP + Carbamoylphosphate  (cytosol)
   Genes: smut:SMUGS5_03820 or bvu:BVU_4041 or smu:SMU_859 or haxi:HAALTHF_04080n or pmo:Pmob_1700

2. Nitrous-Oxide:Ferricytochrome-C Oxidoreductase, EC 1.7.2.5
   2 NO + AH2 <-> Nitrous oxide + H2O + A  (cytosol)
   Genes: scv:A4G25_02215 or tam:Theam_1825

3. ethylnitronate:oxygen 2-oxidoreductase (nitrite-forming), EC 1.13.12.16
   Ethylnitronate + O2 + H+ + FMNH2 <-> H2O + FMN + Acetaldehyde + Nitrite  (cytosol)
   Genes: abut:Ami103574_14870

4. ammonium-hydroxide:NADP+ oxidoreductase, EC 1.7.1.4
   Nitrite + 3 NADH + 4 H+ -> NH4OH + H2O + 3 NAD  (cytosol)
   Genes: ddh:Desde_2608